Phosphatidylcholine/Phosphatidylethanolamine Biosynthesis PC(16:0/18:1(11Z)) | PE(16:0/18:1(11Z)) (SMP0100314, PW101342)

Organism: Drosophila melanogaster
Category: Metabolite Pathway / Metabolic

Summary
Phosphatidylcholines (PC) are a class of phospholipids that incorporate a phosphocholine headgroup into a diacylglycerol backbone. They are the most abundant phospholipid in eukaryotic cell membranes and has both structural and signalling roles. In eukaryotes, there exist two phosphatidylcholine biosynthesis pathways: the Kennedy pathway and the methylation pathway. The Kennedy pathway begins with the direct phosphorylation of free choline into phosphocholine followed by conversion into CDP-choline and subsequently phosphatidylcholine. It is the major synthesis route in animals. In the visualization, all enzymes that are dark green in colour are membrane-localized. The first reaction of the Kennedy pathway involves the cytosol-localized enzyme choline/ethanolamine kinase catalyzing the conversion of choline into phosphocholine. Second, choline-phosphate cytidylyltransferase, localized to the endoplasmic reticulum membrane, catalyzes the conversion of phosphocholine to CDP-choline. Last, choline/ethanolaminephosphotransferase catalyzes phosphatidylcholine biosynthesis from CDP-choline. A parallel Kennedy pathway forms phosphatidylethanolamine from ethanolamine. Phosphatidylethanolamines (PE) are a class of phospholipids that incorporate a phosphoric acid headgroup into a diacylglycerol backbone. They are the second most abundant phospholipid in eukaryotic cell membranes, and contrary to phosphatidylcholine, they are concentrated with phosphatidylserine in the cell membrane's inner leaflet. Phosphatidylethanolamine is also synthesized from phosphatidylserine at the mitochondrial inner membrane by phosphatidylserine decarboxylase. Phosphatidylserine, itself, is synthesized using a base-exchange reaction with phosphatidylcholine. This reaction is catalyzed by phosphatidylserine synthase which is located in the endoplasmic reticulum membrane.

Reactions
1. Ethanolamine + Adenosine triphosphate => Adenosine diphosphate + Hydrogen Ion + O-Phosphoethanolamine; catalysed by Ethanolamine kinase (eas)
2. Cytidine triphosphate + O-Phosphoethanolamine => CDP-Ethanolamine + Pyrophosphate; catalysed by Phosphoethanolamine cytidylyltransferase, isoform D (Pect); EC 2.7.7.14
3. CDP-Ethanolamine + DG(16:0/18:1(11Z)/0:0) => Cytidine monophosphate + PE(16:0/18:1(11Z)); catalysed by Bb in a boxcar, isoform B (bbc)
4. Transport: PE(16:0/18:1(11Z)) [Endoplasmic Reticulum Membrane] => PE(16:0/18:1(11Z)) [Mitochondrial Inner Membrane]
5. Transport: PS(16:0/18:1(11Z)) [Endoplasmic Reticulum Membrane] => PS(16:0/18:1(11Z)) [Mitochondrial Inner Membrane]
6. PS(16:0/18:1(11Z)) => PE(16:0/18:1(11Z)) + Carbon dioxide; catalysed by Phosphatidylserine decarboxylase proenzyme, mitochondrial (Pisd)
7. DG(16:0/18:1(11Z)/0:0) + CDP-Choline => Cytidine monophosphate + Hydrogen Ion + PC(16:0/18:1(11Z)); catalysed by Bb in a boxcar, isoform B (bbc)
8. L-Serine + PC(16:0/18:1(11Z)) => Choline + PS(16:0/18:1(11Z)); catalysed by CG4825, isoform A (Pss); EC 2.7.8.-
9. Choline + Adenosine triphosphate => Adenosine diphosphate + Phosphorylcholine; catalysed by CG2201, isoform E (CG2201)
10. Cytidine triphosphate + Phosphorylcholine => CDP-Choline + Pyrophosphate; catalysed by CTP:phosphocholine cytidylyltransferase 1, isoform A (Pcyt1); EC 2.7.7.15

Proteins
CG4825, isoform A (Pss, Q9VPD3); Ethanolamine kinase (eas, P54352); CG2201, isoform E (CG2201, Q2PDP3); Phosphatidylserine decarboxylase proenzyme, mitochondrial (Pisd, Q9VCE0); CTP:phosphocholine cytidylyltransferase 1, isoform A (Pcyt1, Q7K4C7); Phosphoethanolamine cytidylyltransferase, isoform D (Pect, Q86PD6); Bb in a boxcar, isoform B (bbc, A1Z9E0)

Metabolites
Adenosine diphosphate; Adenosine triphosphate; CDP-Choline; CDP-Ethanolamine; Carbon dioxide; Choline; Cytidine monophosphate; Cytidine triphosphate; DG(16:0/18:1(11Z)/0:0); Ethanolamine; Hydrogen Ion; L-Serine; O-Phosphoethanolamine; PC(16:0/18:1(11Z)); PE(16:0/18:1(11Z)); PS(16:0/18:1(11Z)); Phosphorylcholine; Pyrophosphate

References
PMID 21676256, PMID 10731132, PMID 12537568, PMID 12537572, PMID 7923374